iHBEC (MSBIDynamics/HMPV-Host-VBOF): Valine, leucine, and isoleucine metabolism
Organism: Homo sapiens
28 reactions and 29 genes.
The model file names no subsystems; reactions are grouped by the subsystem or pathway that their identifiers have in BiGG, VMH, KEGG or MetaCyc, so a group may be only a fragment of its pathway.

reaction | equation | compartment | EC | gene rule | PMID
ILETA: Isoleucine transaminase | 2-Oxoglutarate + L-Isoleucine <-> (S)-3-Methyl-2-oxopentanoate + L-Glutamate | cytosol | 2.6.1.42 | BCAT1 | -
LEUTA: Leucine transaminase | 2-Oxoglutarate + L-Leucine <-> 4-Methyl-2-oxopentanoate + L-Glutamate | cytosol | 2.6.1.42, 2.6.1.6, 2.6.1.67 | BCAT1 | -
VALTA: Valine transaminase | 2-Oxoglutarate + L-Valine <-> 3-Methyl-2-oxobutanoate + L-Glutamate | cytosol | 2.6.1.42, 2.6.1.6 | BCAT1 | -
MMEm: Methylmalonyl-CoA epimerase/racemase | (R)-Methylmalonyl-CoA <-> (S)-Methylmalonyl-CoA | mitochondria | 5.1.99.1 | MCEE | -
MMCDm: Methylmalonyl-CoA decarboxylase, mitochondrial | H+ + (S)-Methylmalonyl-CoA -> CO2 + Propanoyl-CoA | mitochondria | 4.1.1.9, 4.1.1.41 | MLYCD | -
ACACT10m: Acetyl-CoA C-acyltransferase | 2-Methyl-3-acetoacetyl-CoA + CoA <-> Acetyl-CoA + Propanoyl-CoA | mitochondria | 2.3.1.9, 2.3.1.16 | ACAT1 | -
PPCOACm: Propionyl-CoA carboxylase, mitochondrial | ATP + Bicarbonate + Propanoyl-CoA -> ADP + H+ + (S)-Methylmalonyl-CoA + Phosphate | mitochondria | 6.4.1.3 | PCCA and PCCB | -
MMMm: Methylmalonyl-CoA mutase | (R)-Methylmalonyl-CoA <-> Succinyl-CoA | mitochondria | 5.4.99.2 | MMUT | -
OCOAT1m: 3-oxoacid CoA-transferase | Acetoacetate + Succinyl-CoA <-> Acetoacetyl-CoA + Succinate | mitochondria | 2.8.3.5 | OXCT2 or OXCT1 | -
THRD_L: L-threonine deaminase | L-Threonine -> 2-Oxobutanoate + Ammonium | cytosol | 4.3.1.19 | SDS | -
3AIBTm: L-3-aminoisobutyrate transaminase, mitochondrial | 2-Methyl-3-oxopropanoate + L-Glutamate <-> L-3-Amino-isobutanoate + 2-Oxoglutarate | mitochondria | 2.6.1.40 | ABAT or ABAT | -
ILETAm: Isoleucine transaminase  mitochondrial | 2-Oxoglutarate + L-Isoleucine <-> (S)-3-Methyl-2-oxopentanoate + L-Glutamate | mitochondria | 2.6.1.42 | BCAT2 | -
OIVD3m: 2-oxoisovalerate dehydrogenase (acylating; 3-methyl-2-oxopentanoate), mitochondrial | (S)-3-Methyl-2-oxopentanoate + CoA + NAD+ -> 2-Methylbutanoyl-CoA + CO2 + NADH | mitochondria | 1.2.1.25 | (BCKDHA and BCKDHB and DLD and DBT) or (BCKDHB and BCKDHA and DLD and DBT) | -
ACOAD10m: 2-methylacyl-coa dehydrogenase, trans-2-Methylbut-2-enoyl-CoA forming | 2-Methylbutanoyl-CoA + FAD -> Trans-2-Methylbut-2-enoyl-CoA + FADH2 | mitochondria | 1.3.99.3 | ACADSB or ACADM | -
ECOAH9m: Enoyl-coa hydratase, 3-Hydroxy-2-methylbutyryl-CoA forming | Trans-2-Methylbut-2-enoyl-CoA + H2O <-> (S)-3-Hydroxy-2-methylbutyryl-CoA | mitochondria | 4.2.1.17 | ECHS1 or (HADHB and HADHA) | -
HACD9m: (2S,3S)-3-hydroxy-2-methylbutanoyl-CoA:NAD+ oxidoreductase | (S)-3-Hydroxy-2-methylbutyryl-CoA + NAD+ <-> 2-Methyl-3-acetoacetyl-CoA + H+ + NADH | mitochondria | 1.1.1.35, 1.1.1.178 | HSD17B10 | -
LEUTAm: Leucine transaminase  mitochondrial | 2-Oxoglutarate + L-Leucine <-> 4-Methyl-2-oxopentanoate + L-Glutamate | mitochondria | 2.6.1.42, 2.6.1.6, 2.6.1.67 | BCAT2 | -
OIVD1m: 2-oxoisovalerate dehydrogenase (acylating; 4-methyl-2-oxopentaoate), mitochondrial | 4-Methyl-2-oxopentanoate + CoA + NAD+ -> CO2 + Isovaleryl-CoA + NADH | mitochondria | 1.2.1.25 | (DBT and DLD and BCKDHB and BCKDHA) or (DBT and DLD and BCKDHB and BCKDHA) | -
ACOAD8m: Isovaleryl-coa dehydrogenase | FAD + Isovaleryl-CoA -> 3-Methylbut-2-enoyl-CoA + FADH2 | mitochondria | 1.3.99.10, 1.3.8.7, 1.3.8.4 | IVD | -
MCCCrm: Methylcrotonoyl-CoA carboxylase, mitochondrial | 3-Methylbut-2-enoyl-CoA + ATP + Bicarbonate <-> 3-Methylglutaconyl-CoA + ADP + H+ + Phosphate | mitochondria | 6.4.1.4 | MCCC1 and MCCC2 | -
MGCHrm: Methylglutaconyl-coa hydratase | 3-Methylglutaconyl-CoA + H2O <-> Hydroxymethylglutaryl CoA | mitochondria | 4.2.1.18 | AUH | -
VALTAim: Valine transaminase  mitochondiral | 2-Oxoglutarate + L-Valine <-> 3-Methyl-2-oxobutanoate + L-Glutamate | mitochondria | 2.6.1.42, 2.6.1.6 | BCAT2 | -
OIVD2m: 2-oxoisovalerate dehydrogenase (acylating; 3-methyl-2-oxobutanoate), mitochondrial | 3-Methyl-2-oxobutanoate + CoA + NAD+ -> CO2 + Isobutyryl-CoA + NADH | mitochondria | 1.2.1.25 | (BCKDHB and BCKDHA and DLD and DBT) or (BCKDHB and BCKDHA and DLD and DBT) | -
ACOAD9m: 2-methylacyl-coa dehydrogenase, 2-Methylprop-2-enoyl-CoA forming | FAD + Isobutyryl-CoA -> 2-Methylprop-2-enoyl-CoA + FADH2 | mitochondria | 1.3.99.3 | ACAD8 or ACADM | -
ECOAH12m: Enoyl-coa hydratase, 3-Hydroxyisobutyryl-CoA forming | 2-Methylprop-2-enoyl-CoA + H2O <-> (S)-3-Hydroxyisobutyryl-CoA | mitochondria | 4.2.1.17 | ECHS1 or (HADHA and HADHB) | -
3HBCOAHLm: 3-hydroxyisobutyryl-CoA hydrolase, mitochondrial | (S)-3-Hydroxyisobutyryl-CoA + H2O -> 3-Hydroxy-2-methylpropanoate + CoA + H+ | mitochondria | 3.1.2.4 | - | -
HIBDm: 3-hydroxyisobutyrate dehydrogenase, mitochondrial | 3-Hydroxy-2-methylpropanoate + NAD+ <-> 2-Methyl-3-oxopropanoate + H+ + NADH | mitochondria | 1.1.1.31 | HIBADH | -
MMSAD1m: Methylmalonate-semialdehyde dehydrogenase | 2-Methyl-3-oxopropanoate + CoA + NAD+ -> CO2 + NADH + Propanoyl-CoA | mitochondria | 1.2.1.27 | ALDH6A1 | -

Genes: ABAT, ACAT1, IVD, ACAD8, ACADM, ACADSB, ECHS1, HADHA, HADHB, HIBADH, HSD17B10, BCAT1, BCAT2, AUH, MCCC1, MCCC2, MLYCD, MCEE, MMUT, ALDH6A1, OXCT2, OXCT1, DBT, DLD, BCKDHB, BCKDHA, PCCA, PCCB, SDS